One subsystem of 1316413.3 (emmamglass/PATHGENN), a genome-scale metabolic model of Streptococcus salivarius: 4 reactions and 6 genes.
The model file names no subsystems; reactions are grouped by the subsystem or pathway that their identifiers have in BiGG, VMH, KEGG or MetaCyc, so a group may be only a fragment of its pathway.
The model names genes by KEGG entries, such as ssah:HSISS4_01053. These are probably homologs, not this organism's own genes.

- 2-Phenyl-1,3-propanediol monocarbamate + NAD ⇌ 3-Carbamoyl-2-phenylpropionaldehyde + NADH + H+ in the cytosol. 2-phenyl-1,3-propanediol monocarbamate:NAD+ oxidoreductase (EC 1.1.1.1), encoded by ssah:HSISS4_01053 or btc:CT43_CH3435 or ste:STER_0949 or ene:ENT_01630.
- 4-Hydroxy-5-phenyltetrahydro-1,3-oxazin-2-one + NAD → 5-Phenyl-1,3-oxazinane-2,4-dione + NADH + H+ in the cytosol. 4-hydroxy-5-phenyltetrahydro-1,3-oxazin-2-one:NAD+ oxidoreductase (EC 1.1.1.1), encoded by ssah:HSISS4_01053 or btc:CT43_CH3435 or ste:STER_0949 or ene:ENT_01630.
- Aldophosphamide + NADH + H+ ⇌ Alcophosphamide + NAD in the cytosol. alcophosphamide:NAD+ oxidoreductase (EC 1.1.1.1), encoded by ssah:HSISS4_01053 or btc:CT43_CH3435 or ste:STER_0949 or ene:ENT_01630.
- GSH + Aldophosphamide ⇌ 4-Glutathionyl cyclophosphamide + H2O in the cytosol. 4-Glutathionyl Cyclophosphamide Hydrolase (EC 2.5.1.18), encoded by sar:SAR0971 or sjp:SJA_C1-19860.

Subsystem: Drug metabolism - cytochrome P450